A KEGG organism pathway
Organism: Roseovarius faecimaris (Prokaryotes > Bacteria > Alphaproteobacteria > Roseovarius) (part 7 of 8)
Genes are placed on KEGG's reference pathway by orthology. The organism may not use every step.

Further reactions:
* Hydroxyproline <=> L-1-Pyrroline-3-hydroxy-5-carboxylate. Hydroxyproline + NAD+ <=> L-1-Pyrroline-3-hydroxy-5-carboxylate + NADH + H+ (R03291, EC 1.5.1.2). Catalysed by pyrroline-5-carboxylate reductase: EI983_03615.
* Hydroxyproline <=> L-1-Pyrroline-3-hydroxy-5-carboxylate. Hydroxyproline + NADP+ <=> L-1-Pyrroline-3-hydroxy-5-carboxylate + NADPH + H+ (R03293, EC 1.5.1.2). Catalysed by pyrroline-5-carboxylate reductase: EI983_03615.
* L-Proline <=> D-Proline (R01255, EC 5.1.1.4). Catalysed by proline racemase: EI983_12400.
* alpha-D-Ribose 1-phosphate <=> D-Ribose 5-phosphate (R01057, EC 5.4.2.2, 5.4.2.7). Catalysed by phosphopentomutase: EI983_16570; phosphomannomutase / phosphoglucomutase: EI983_03255.
* UMP <=> UTP. UTP + H2O <=> UMP + Diphosphate (R00662, EC 3.6.1.9, 3.6.1.-). Catalysed by nucleoside triphosphate diphosphatase: EI983_08050; nucleoside triphosphate pyrophosphatase: maf.
* UMP <=> Uridine. UMP + H2O <=> Uridine + Orthophosphate (R00963, EC 3.1.3.5). Catalysed by 5'/3'-nucleotidase: surE; 5'-nucleotidase / UDP-sugar diphosphatase: EI983_06355.
* UMP <=> Uracil. UMP + Diphosphate <=> Uracil + 5-Phospho-alpha-D-ribose 1-diphosphate (R00966, EC 2.4.2.9). Catalysed by uracil phosphoribosyltransferase: EI983_13080.
* Thiamin diphosphate <=> Thiamin triphosphate. Thiamin diphosphate + ADP <=> Thiamin triphosphate + AMP (R11319, EC 2.7.4.3). Catalysed by adenylate kinase: EI983_04940, EI983_17105.
* Inositol 1-phosphate <=> myo-Inositol. Inositol 1-phosphate + H2O <=> myo-Inositol + Orthophosphate (R01185, EC 3.1.3.25). Catalysed by myo-inositol-1(or 4)-monophosphatase: EI983_04765, EI983_11930.
* Menaquinone <=> Menaquinol. Menaquinone + H+ + NADH <=> Menaquinol + NAD+ (R02964, EC 1.6.5.2). Catalysed by NAD(P)H dehydrogenase (quinone): EI983_06360; NAD(P)H dehydrogenase (quinone): EI983_15695.
* 2-Polyprenyl-6-methoxyphenol <=> 2-Polyprenyl-6-methoxy-1,4-benzoquinone. 2-Polyprenyl-6-methoxyphenol + Oxygen <=> 2-Polyprenyl-6-methoxy-1,4-benzoquinone + H2O (R08773, EC 1.14.13.-). Catalysed by 2-octaprenyl-6-methoxyphenol hydroxylase: EI983_05285, EI983_15250.
* 2-Polyprenyl-6-methoxy-1,4-benzoquinone <=> 2-Polyprenyl-3-methyl-6-methoxy-1,4-benzoquinone. 2-Polyprenyl-6-methoxy-1,4-benzoquinone + S-Adenosyl-L-methionine <=> 2-Polyprenyl-3-methyl-6-methoxy-1,4-benzoquinone + S-Adenosyl-L-homocysteine (R08774). Catalysed by demethylmenaquinone methyltransferase / 2-methoxy-6-polyprenyl-1,4-benzoquinol methylase: ubiE.
* L-Homocysteine <=> L-Methionine. S-Methyl-L-methionine + L-Homocysteine <=> 2 L-Methionine (R11063, EC 2.1.1.10). Catalysed by homocysteine S-methyltransferase: EI983_14770.
* meso-2,6-Diaminoheptanedioate <=> UDP-N-acetylmuramoyl-L-alanyl-gamma-D-glutamyl-meso-2,6-diaminopimelate. ATP + UDP-N-acetylmuramoyl-L-alanyl-D-glutamate + meso-2,6-Diaminoheptanedioate <=> ADP + Orthophosphate + UDP-N-acetylmuramoyl-L-alanyl-gamma-D-glutamyl-meso-2,6-diaminopimelate (R02788, EC 6.3.2.13). Catalysed by UDP-N-acetylmuramoyl-L-alanyl-D-glutamate--2,6-diaminopimelate ligase: EI983_06435.
* UDP-N-acetylmuramoyl-L-alanyl-gamma-D-glutamyl-meso-2,6-diaminopimelate <=> UDP-N-acetylmuramoyl-L-alanyl-D-glutamyl-6-carboxy-L-lysyl-D-alanyl-D-alanine. ATP + UDP-N-acetylmuramoyl-L-alanyl-gamma-D-glutamyl-meso-2,6-diaminopimelate + D-Alanyl-D-alanine <=> ADP + Orthophosphate + UDP-N-acetylmuramoyl-L-alanyl-D-glutamyl-6-carboxy-L-lysyl-D-alanyl-D-alanine (R04617, EC 6.3.2.10). Catalysed by UDP-N-acetylmuramoyl-tripeptide--D-alanyl-D-alanine ligase: murF (EI983_06440).
* UDP-N-acetylmuramoyl-L-alanyl-D-glutamyl-6-carboxy-L-lysyl-D-alanyl-D-alanine <=> Undecaprenyl-diphospho-N-acetylmuramoyl-L-alanyl-D-glutamyl-meso-2,6-diaminopimeloyl-D-alanyl-D-alanine. UDP-N-acetylmuramoyl-L-alanyl-D-glutamyl-6-carboxy-L-lysyl-D-alanyl-D-alanine + di-trans,poly-cis-Undecaprenyl phosphate <=> UMP + Undecaprenyl-diphospho-N-acetylmuramoyl-L-alanyl-D-glutamyl-meso-2,6-diaminopimeloyl-D-alanyl-D-alanine (R05630, EC 2.7.8.13). Catalysed by phospho-N-acetylmuramoyl-pentapeptide-transferase: EI983_06445.
* Undecaprenyl-diphospho-N-acetylmuramoyl-L-alanyl-D-glutamyl-meso-2,6-diaminopimeloyl-D-alanyl-D-alanine <=> Undecaprenyl-diphospho-N-acetylmuramoyl-(N-acetylglucosamine)-L-alanyl-D-glutamyl-meso-2,6-diaminopimeloyl-D-alanyl-D-alanine. Undecaprenyl-diphospho-N-acetylmuramoyl-L-alanyl-D-glutamyl-meso-2,6-diaminopimeloyl-D-alanyl-D-alanine + UDP-N-acetyl-alpha-D-glucosamine <=> Undecaprenyl-diphospho-N-acetylmuramoyl-(N-acetylglucosamine)-L-alanyl-D-glutamyl-meso-2,6-diaminopimeloyl-D-alanyl-D-alanine + UDP (R05032, EC 2.4.1.227). Catalysed by UDP-N-acetylglucosamine--N-acetylmuramyl-(pentapeptide) pyrophosphoryl-undecaprenol N-acetylglucosamine transferase: murG (EI983_06490).
* UDP-glucose <=> D-Glucose 1-phosphate. UDP-glucose + H2O <=> UMP + D-Glucose 1-phosphate (R00287, EC 3.6.1.9). Catalysed by nucleoside triphosphate diphosphatase: EI983_08050.
* D-Glucuronolactone <=> D-Glucarate. D-Glucuronolactone + NAD+ + 2 H2O <=> D-Glucarate + NADH + H+ (R02957, EC 1.2.1.3). Catalysed by aldehyde dehydrogenase (NAD+): EI983_11215, EI983_15095, EI983_16560.
* D-Glucarate <=> 5-Dehydro-4-deoxy-D-glucarate. D-Glucarate <=> 5-Dehydro-4-deoxy-D-glucarate + H2O (R02752, EC 4.2.1.40). Catalysed by glucarate dehydratase: EI983_16135.
* 2,5-Dioxopentanoate <=> 2-Oxoglutarate. 2,5-Dioxopentanoate + NAD+ + H2O <=> 2-Oxoglutarate + NADH + H+ (R11768, EC 1.2.1.-). Catalysed by alpha-ketoglutaric semialdehyde dehydrogenase: EI983_04190.
* D-Glucarate <=> 2-Dehydro-3-deoxy-D-glucarate. D-Glucarate <=> 2-Dehydro-3-deoxy-D-glucarate + H2O (R08056, EC 4.2.1.40). Catalysed by glucarate dehydratase: EI983_16135.
* O-Succinyl-L-homoserine <=> 2-Oxobutanoate. O-Succinyl-L-homoserine + H2O <=> 2-Oxobutanoate + Succinate + Ammonia (R00999, EC 2.5.1.48). Catalysed by cystathionine gamma-synthase: EI983_01380.
* O-Succinyl-L-homoserine <=> L-Homocysteine. O-Succinyl-L-homoserine + Hydrogen sulfide <=> L-Homocysteine + Succinate (R01288, EC 2.5.1.48, 2.5.1.-). Catalysed by cystathionine gamma-synthase: EI983_01380; O-succinylhomoserine sulfhydrylase: metZ (EI983_05180).
* Indole-3-acetaldehyde <=> Indole-3-acetate. Indole-3-acetaldehyde + NAD+ + H2O <=> Indole-3-acetate + NADH + H+ (R02678, EC 1.2.1.3). Catalysed by aldehyde dehydrogenase (NAD+): EI983_11215, EI983_15095, EI983_16560.
* (Indol-3-yl)acetamide <=> Indole-3-acetate. (Indol-3-yl)acetamide + H2O <=> Indole-3-acetate + Ammonia (R03096, EC 3.5.1.4). Catalysed by amidase: EI983_10290, EI983_11690.
* (Indol-3-yl)acetamide <=> 3-Indoleacetonitrile. (Indol-3-yl)acetamide <=> 3-Indoleacetonitrile + H2O (R04020, EC 4.2.1.84). Catalysed by nitrile hydratase subunit alpha: nthA (EI983_09570); nitrile hydratase subunit beta: EI983_09565.
* L-Formylkynurenine <=> Formylanthranilate. L-Formylkynurenine + H2O <=> Formylanthranilate + L-Alanine (R03936, EC 3.7.1.3). Catalysed by kynureninase: kynU.
* Formylanthranilate <=> Anthranilate. Formylanthranilate + H2O <=> Formate + Anthranilate (R00988, EC 3.5.1.9). Catalysed by arylformamidase: EI983_17205.
* Anthranilate <=> L-Kynurenine. L-Kynurenine + H2O <=> Anthranilate + L-Alanine (R00987, EC 3.7.1.3). Catalysed by kynureninase: kynU.
* 3-Hydroxyanthranilate <=> Cinnavalininate. 2 3-Hydroxyanthranilate + 4 Oxygen <=> Cinnavalininate + 2 Superoxide + 2 Hydrogen peroxide + 2 H+ (R02670, EC 1.11.1.21). Catalysed by catalase-peroxidase: katG.
* Nicotinate D-ribonucleotide <=> Nicotinate. Nicotinate D-ribonucleotide + Diphosphate + ADP + Orthophosphate <=> Nicotinate + 5-Phospho-alpha-D-ribose 1-diphosphate + ATP + H2O + H+ (R01724, EC 6.3.4.21). Catalysed by nicotinate phosphoribosyltransferase: pncB (EI983_00925).
* Nicotinate <=> Nicotinamide. Nicotinamide + H2O <=> Nicotinate + Ammonia (R01268, EC 3.5.1.19). Catalysed by nicotinamidase/pyrazinamidase: EI983_00915.
* Nicotinate D-ribonucleotide <=> Deamino-NAD+. Deamino-NAD+ + H2O <=> AMP + Nicotinate D-ribonucleotide (R03004, EC 3.6.1.22, 3.6.1.9). Catalysed by NAD+ diphosphatase: EI983_14930; nucleoside triphosphate diphosphatase: EI983_08050.
* Nicotinate D-ribonucleotide <=> Nicotinate D-ribonucleoside. Nicotinate D-ribonucleotide + H2O <=> Nicotinate D-ribonucleoside + Orthophosphate (R03346, EC 3.1.3.5). Catalysed by 5'/3'-nucleotidase: surE; 5'-nucleotidase / UDP-sugar diphosphatase: EI983_06355.
* Nicotinate D-ribonucleoside <=> Nicotinate. Nicotinate D-ribonucleoside + Orthophosphate <=> Nicotinate + alpha-D-Ribose 1-phosphate + H+ (R02295, EC 2.4.2.1). Catalysed by purine-nucleoside phosphorylase: deoD.
* NAD+ <=> NADP+. ATP + NAD+ <=> ADP + NADP+ (R00104, EC 2.7.1.23). Catalysed by NAD+ kinase: EI983_13110.
* NAD+ <=> NADP+. NADPH + NAD+ <=> NADP+ + NADH (R00112, EC 1.6.1.1). Catalysed by NAD(P) transhydrogenase: EI983_16745.
* NAD+ <=> Nicotinamide. NAD+ + Histone N6-acetyl-L-lysine + H2O <=> Nicotinamide + Histone-L-lysine + O-Acetyl-ADP-ribose + H+ (R10633, EC 2.3.1.286). Catalysed by NAD-dependent protein deacetylase/lipoamidase: EI983_02785.
* NAD+ <=> Nicotinamide. NAD+ + Protein N6-acetyl-L-lysine + H2O <=> Nicotinamide + Protein lysine + O-Acetyl-ADP-ribose + H+ (R10634, EC 2.3.1.286). Catalysed by NAD-dependent protein deacetylase/lipoamidase: EI983_02785.
* NAD+ <=> NADP+. NADPH + NAD+ + H+ <=> NADP+ + NADH + H+ (R13176, EC 7.1.1.1). Catalysed by proton-translocating NAD(P)+ transhydrogenase subunit alpha: EI983_12310; proton-translocating NAD(P)+ transhydrogenase subunit beta: EI983_12305.
* dGDP <=> dGTP. dGTP + Pyruvate <=> dGDP + Phosphoenolpyruvate (R01858, EC 2.7.1.40). Catalysed by pyruvate kinase: pyk.
* dGDP <=> dGMP. ATP + dGMP <=> ADP + dGDP (R02090, EC 2.7.4.8). Catalysed by guanylate kinase: EI983_08940.
* dCDP <=> dCMP. ATP + dCMP <=> ADP + dCDP (R01665, EC 2.7.4.25). Catalysed by CMP/dCMP kinase: EI983_03725.
* L-Alanine <=> Pyruvate. L-Alanine + NAD+ + H2O <=> Pyruvate + Ammonia + NADH + H+ (R00396, EC 1.4.1.1). Catalysed by alanine dehydrogenase: ald (EI983_00595).
* L-Alanine <=> D-Alanine (R00401, EC 5.1.1.1). Catalysed by alanine racemase: alr (EI983_07095).
* 2,3-Dihydroxytoluene <=> 2-Hydroxy-6-keto-2,4-heptadienoate. 2,3-Dihydroxytoluene + Oxygen <=> 2-Hydroxy-6-keto-2,4-heptadienoate (R04089, EC 1.13.11.2). Catalysed by catechol 2,3-dioxygenase: EI983_03140.
* Formate <=> CO2. Formate + NAD+ <=> H+ + CO2 + NADH (R00519, EC 1.17.1.9). Catalysed by formate dehydrogenase major subunit: EI983_01035, EI983_01615; formate dehydrogenase iron-sulfur subunit: EI983_01610; formate dehydrogenase subunit gamma: EI983_01605; formate dehydrogenase beta subunit: EI983_05135.
* 4-Guanidinobutanamide <=> 4-Guanidinobutanoate. 4-Guanidinobutanamide + H2O <=> 4-Guanidinobutanoate + Ammonia (R03180, EC 3.5.1.4). Catalysed by amidase: EI983_10290, EI983_11690.
* 4-Guanidinobutanoate <=> 4-Aminobutanoate. L-Arginine + 4-Aminobutanoate <=> L-Ornithine + 4-Guanidinobutanoate (R01989, EC 2.1.4.1). Catalysed by glycine amidinotransferase: EI983_09005.
* 5-Guanidino-2-oxopentanoate <=> 4-Guanidinobutanal. 5-Guanidino-2-oxopentanoate <=> 4-Guanidinobutanal + CO2 (R03178, EC 4.1.1.75). Catalysed by 5-guanidino-2-oxopentanoate decarboxylase: EI983_05210.
* D-Arginine <=> 5-Guanidino-2-oxopentanoate. D-Arginine + 2-Oxo acid <=> 5-Guanidino-2-oxopentanoate + D-Amino acid (R02924, EC 2.6.1.21). Catalysed by D-alanine transaminase: EI983_00690.
* L-Arginine <=> 5-Guanidino-2-oxopentanoate. L-Arginine + Pyruvate <=> 5-Guanidino-2-oxopentanoate + L-Alanine (R08197, EC 2.6.1.84). Catalysed by arginine:pyruvate transaminase: EI983_10800.
* L-Arginine <=> Octopine. Octopine + H2O + Acceptor <=> L-Arginine + Pyruvate + Reduced acceptor (R12707). Catalysed by octopine oxidase subunit A: EI983_13170; octopine oxidase subunit B: EI983_13180.
* Indole <=> L-Tryptophan. L-Serine + Indole <=> L-Tryptophan + H2O (R00674, EC 4.2.1.20). Catalysed by tryptophan synthase alpha chain: EI983_03865; tryptophan synthase beta chain: trpB.
* Pyridoxal phosphate <=> Pyridoxamine phosphate. Pyridoxamine phosphate + H2O + Oxygen <=> Pyridoxal phosphate + Ammonia + Hydrogen peroxide (R00277, EC 1.4.3.5). Catalysed by pyridoxamine 5'-phosphate oxidase: pdxH.
* O-Phospho-L-serine <=> L-Cysteine. O-Phospho-L-serine + Hydrogen sulfide <=> L-Cysteine + Orthophosphate (R07274, EC 2.5.1.47). Catalysed by cysteine synthase: cysK, EI983_08595, EI983_18035.
* Tryptamine <=> Indole-3-acetaldehyde. Tryptamine + H2O + Oxygen <=> Indole-3-acetaldehyde + Ammonia + Hydrogen peroxide (R02173, EC 1.4.3.4). Catalysed by monoamine oxidase: EI983_06690.
* Thymine <=> Thymidine. Thymidine + Orthophosphate <=> Thymine + 2-Deoxy-D-ribose 1-phosphate (R01570, EC 2.4.2.4). Catalysed by thymidine phosphorylase: EI983_13085.
* Thymidine <=> dTMP. ATP + Thymidine <=> ADP + dTMP (R01567, EC 2.7.1.21). Catalysed by thymidine kinase: EI983_03575.
* dTTP <=> dTMP. dTTP + H2O <=> dTMP + Diphosphate (R11323, EC 3.6.1.9, 3.6.1.-). Catalysed by nucleoside triphosphate diphosphatase: EI983_08050; nucleoside triphosphate pyrophosphatase: maf.
* Thymidine <=> dTMP. dTMP + H2O <=> Thymidine + Orthophosphate (R01569, EC 3.1.3.5, 3.1.3.89). Catalysed by 5'/3'-nucleotidase: surE; 5'-nucleotidase: EI983_18640; 5'-nucleotidase / UDP-sugar diphosphatase: EI983_06355.
* 3-Hydroxypimeloyl-CoA <=> 3-Oxopimeloyl-CoA. 3-Hydroxypimeloyl-CoA + NAD+ <=> 3-Oxopimeloyl-CoA + NADH + H+ (R05305, EC 1.1.1.35). Catalysed by 3-hydroxyacyl-CoA dehydrogenase / enoyl-CoA hydratase / 3-hydroxybutyryl-CoA epimerase: EI983_06270; 3-hydroxyacyl-CoA dehydrogenase: EI983_09355.
* Biotin <=> Biotinyl-5'-AMP. ATP + Biotin <=> Diphosphate + Biotinyl-5'-AMP (R01074, EC 6.3.4.15). Catalysed by BirA family transcriptional regulator, biotin operon repressor / biotin---[acetyl-CoA-carboxylase] ligase: EI983_06895.
* Biotinyl-5'-AMP <=> Holo-[carboxylase]. Biotinyl-5'-AMP + Apo-[carboxylase] <=> AMP + Holo-[carboxylase] (R05145, EC 6.3.4.15). Catalysed by BirA family transcriptional regulator, biotin operon repressor / biotin---[acetyl-CoA-carboxylase] ligase: EI983_06895.
* (S)-Allantoin <=> (R)(-)-Allantoin (R03925, EC 5.1.99.3). Catalysed by allantoin racemase: EI983_16285.
* (S)-Ureidoglycine <=> (S)-Ureidoglycolate. (S)-Ureidoglycine + H2O <=> (S)-Ureidoglycolate + Ammonia (R05554, EC 3.5.3.26). Catalysed by (S)-ureidoglycine aminohydrolase: EI983_16270.
* (S)-Ureidoglycolate <=> Urea. (S)-Ureidoglycolate <=> Glyoxylate + Urea (R00776, EC 4.3.2.3). Catalysed by ureidoglycolate lyase: EI983_16275.
* Urea <=> Urea-1-carboxylate. ATP + Urea + HCO3- <=> ADP + Orthophosphate + Urea-1-carboxylate (R00774, EC 6.3.4.6). Catalysed by urea/guanidine carboxylase: EI983_01785, EI983_15375.
* HCO3- <=> CO2. HCO3- + H+ <=> CO2 + H2O (R10092, EC 4.2.1.1). Catalysed by carbonic anhydrase: EI983_02230.
* 4a-Hydroxytetrahydrobiopterin <=> Dihydrobiopterin. 4a-Hydroxytetrahydrobiopterin <=> Dihydrobiopterin + H2O (R04734, EC 4.2.1.96). Catalysed by 4a-hydroxytetrahydrobiopterin dehydratase: EI983_15275.
* Tetrahydrobiopterin <=> 7,8-Dihydrobiopterin. Tetrahydrobiopterin + NADP+ <=> 7,8-Dihydrobiopterin + NADPH + H+ (R11765, EC 1.5.1.3). Catalysed by dihydrofolate reductase: EI983_05915.
* L-Ornithine <=> L-Proline. L-Ornithine <=> L-Proline + Ammonia (R00671, EC 4.3.1.12). Catalysed by ornithine cyclodeaminase: EI983_07450, EI983_15425.
* Tyramine <=> 4-Hydroxyphenylacetaldehyde. Tyramine + H2O + Oxygen <=> 4-Hydroxyphenylacetaldehyde + Ammonia + Hydrogen peroxide (R02382, EC 1.4.3.4). Catalysed by monoamine oxidase: EI983_06690.
* 1-Hydroxy-1,2-dihydrolycopene <=> 3,4-Dihydroanhydrorhodovibrin. 1-Hydroxy-1,2-dihydrolycopene + S-Adenosyl-L-methionine <=> 3,4-Dihydroanhydrorhodovibrin + S-Adenosyl-L-homocysteine (R07527, EC 2.1.1.210). Catalysed by demethylspheroidene O-methyltransferase: EI983_05430.
* 3,4-Dihydroanhydrorhodovibrin <=> 3',4'-Dihydrorhodovibrin. 3,4-Dihydroanhydrorhodovibrin + H2O <=> 3',4'-Dihydrorhodovibrin (R07528, EC 4.2.1.131). Catalysed by carotenoid 1,2-hydratase: EI983_05415.
* 3',4'-Dihydrorhodovibrin <=> 3,4,3',4'-Tetrahydrospirilloxanthin. 3',4'-Dihydrorhodovibrin + S-Adenosyl-L-methionine <=> 3,4,3',4'-Tetrahydrospirilloxanthin + S-Adenosyl-L-homocysteine (R07529, EC 2.1.1.210). Catalysed by demethylspheroidene O-methyltransferase: EI983_05430.
* Spirilloxanthin <=> 2-Ketospirilloxanthin. Spirilloxanthin + 2 Oxygen + 4 Reduced ferredoxin + 4 H+ <=> 2-Ketospirilloxanthin + 3 H2O + 4 Oxidized ferredoxin (R07525, EC 1.14.15.9). Catalysed by spheroidene monooxygenase: EI983_05395.
* 2-Ketospirilloxanthin <=> 2,2'-Diketospirilloxanthin. 2-Ketospirilloxanthin + 2 Oxygen + 4 Reduced ferredoxin + 4 H+ <=> 2,2'-Diketospirilloxanthin + 3 H2O + 4 Oxidized ferredoxin (R07526, EC 1.14.15.9). Catalysed by spheroidene monooxygenase: EI983_05395.
* (2R)-3-Sulfolactate <=> 3-Sulfopyruvate. (2R)-3-Sulfolactate + NADP+ <=> 3-Sulfopyruvate + NADPH + H+ (R07137, EC 1.1.1.338). Catalysed by (2R)-3-sulfolactate dehydrogenase (NADP+): EI983_05780.
* (2R)-3-Sulfolactate <=> Pyruvate. (2R)-3-Sulfolactate <=> Pyruvate + HSO3- (R07633, EC 4.4.1.24). Catalysed by (2R)-sulfolactate sulfo-lyase subunit alpha: EI983_18915; (2R)-sulfolactate sulfo-lyase subunit beta: EI983_18920.
* Reduced FMN <=> Dimethylbenzimidazole. Reduced FMN + Oxygen <=> Dimethylbenzimidazole + D-Erythrose 4-phosphate + H2O (R09083, EC 1.13.11.79). Catalysed by 5,6-dimethylbenzimidazole synthase: bluB (EI983_15655).
* S-(Hydroxymethyl)glutathione <=> S-Formylglutathione. S-(Hydroxymethyl)glutathione + NAD+ <=> S-Formylglutathione + NADH + H+ (R06983, EC 1.1.1.284). Catalysed by S-(hydroxymethyl)glutathione dehydrogenase / alcohol dehydrogenase: EI983_15560.
* S-Formylglutathione <=> Formate. S-Formylglutathione + H2O <=> Formate + Glutathione (R00527, EC 3.1.2.12). Catalysed by S-formylglutathione hydrolase: fghA (EI983_16740).
* Methylamine <=> N-Methyl-L-glutamate. Methylamine + L-Glutamate <=> Ammonia + N-Methyl-L-glutamate (R01586, EC 2.1.1.21). Catalysed by methylamine---glutamate N-methyltransferase subunit A: EI983_01695, EI983_08235; methylamine---glutamate N-methyltransferase subunit B: EI983_01700, EI983_08240; methylamine---glutamate N-methyltransferase subunit C: EI983_01705, EI983_08245.
* N-Methyl-L-glutamate <=> Formaldehyde. N-Methyl-L-glutamate + Acceptor + H2O <=> L-Glutamate + Formaldehyde + Reduced acceptor (R00609, EC 1.5.99.5). Catalysed by methylglutamate dehydrogenase subunit A: EI983_01575, EI983_12495; methylglutamate dehydrogenase subunit B: EI983_01570, EI983_12485; methylglutamate dehydrogenase subunit C: EI983_01565, EI983_12480; methylglutamate dehydrogenase subunit D: EI983_01560, EI983_12475.
* Dimethylamine <=> Methylamine. Dimethylamine + H2O + Electron-transferring flavoprotein <=> Methylamine + Formaldehyde + Reduced electron-transferring flavoprotein (R01588, EC 1.5.8.1). Catalysed by dimethylamine/trimethylamine dehydrogenase: EI983_01485, EI983_01490, EI983_01495, EI983_09835, EI983_12585.
* Trimethylamine <=> Dimethylamine. Trimethylamine + H2O + Electron-transferring flavoprotein <=> Dimethylamine + Formaldehyde + Reduced electron-transferring flavoprotein (R02511, EC 1.5.8.2). Catalysed by dimethylamine/trimethylamine dehydrogenase: EI983_01485, EI983_01490, EI983_01495, EI983_09835, EI983_12585.
* Trimethylamine <=> Trimethylamine N-oxide. Trimethylamine + NADPH + H+ + Oxygen <=> Trimethylamine N-oxide + NADP+ + H2O (R05623, EC 1.14.13.148). Catalysed by trimethylamine monooxygenase: EI983_08850.
* Molybdoenzyme molybdenum cofactor <=> Guanylyl molybdenum cofactor. Molybdoenzyme molybdenum cofactor + GTP <=> Guanylyl molybdenum cofactor + Diphosphate (R11581, EC 2.7.7.77). Catalysed by molybdenum cofactor guanylyltransferase: mobA (EI983_00950).
* Molybdoenzyme molybdenum cofactor <=> Cytidylyl molybdenum cofactor. Molybdoenzyme molybdenum cofactor + CTP <=> Cytidylyl molybdenum cofactor + Diphosphate (R11582, EC 2.7.7.76). Catalysed by molybdenum cofactor cytidylyltransferase: EI983_07165, EI983_07490.
* Dopamine <=> 3,4-Dihydroxyphenylacetaldehyde. Dopamine + H2O + Oxygen <=> 3,4-Dihydroxyphenylacetaldehyde + Ammonia + Hydrogen peroxide (R04300, EC 1.4.3.4). Catalysed by monoamine oxidase: EI983_06690.
* 3-Methoxytyramine <=> 3-Methoxy-4-hydroxyphenylacetaldehyde. 3-Methoxytyramine + H2O + Oxygen <=> 3-Methoxy-4-hydroxyphenylacetaldehyde + Hydrogen peroxide + Ammonia (R04890, EC 1.4.3.4). Catalysed by monoamine oxidase: EI983_06690.
* 5-Oxoproline <=> L-Glutamate. ATP + 5-Oxoproline + 2 H2O <=> ADP + Orthophosphate + L-Glutamate (R00251, EC 3.5.2.9). Catalysed by 5-oxoprolinase (ATP-hydrolysing): EI983_01435; 5-oxoprolinase (ATP-hydrolysing) subunit A: pxpA (EI983_01770), EI983_13010, pxpA (EI983_15395); 5-oxoprolinase (ATP-hydrolysing) subunit C: EI983_13015.
* Propanoate <=> Propanoyl-CoA. ATP + Propanoate + CoA <=> AMP + Diphosphate + Propanoyl-CoA (R00925, EC 6.2.1.1, 6.2.1.17). Catalysed by acetyl-CoA synthetase: EI983_06710, acs; propionyl-CoA synthetase: EI983_13100.
* Propanoate <=> Propanoyl phosphate. ATP + Propanoate <=> ADP + Propanoyl phosphate (R01353, EC 2.7.2.1). Catalysed by acetate kinase: EI983_01745.
* myo-Inositol 4-phosphate <=> myo-Inositol. myo-Inositol 4-phosphate + H2O <=> myo-Inositol + Orthophosphate (R01186, EC 3.1.3.25). Catalysed by myo-inositol-1(or 4)-monophosphatase: EI983_04765, EI983_11930.
* Agmatine <=> N-Carbamoylputrescine. Agmatine + H2O <=> N-Carbamoylputrescine + Ammonia (R01416, EC 3.5.3.12). Catalysed by agmatine deiminase: EI983_11785.
* N-Carbamoylputrescine <=> Putrescine. N-Carbamoylputrescine + H2O <=> Putrescine + CO2 + Ammonia (R01152, EC 3.5.1.53). Catalysed by N-carbamoylputrescine amidase: aguB (EI983_11790).
* 4-Aminobutyraldehyde <=> 4-Aminobutanoate. 4-Aminobutyraldehyde + NADP+ + H2O <=> 4-Aminobutanoate + NADPH + H+ (R01986, EC 1.2.1.3). Catalysed by aldehyde dehydrogenase (NAD+): EI983_11215, EI983_15095, EI983_16560.
* 4-Aminobutyraldehyde <=> 4-Aminobutanoate. 4-Aminobutyraldehyde + NAD+ + H2O <=> 4-Aminobutanoate + NADH + H+ (R02549, EC 1.2.1.3). Catalysed by aldehyde dehydrogenase (NAD+): EI983_11215, EI983_15095, EI983_16560.
* Putrescine <=> 4-Aminobutyraldehyde. Putrescine + Pyruvate <=> 4-Aminobutyraldehyde + L-Alanine (R08714, EC 2.6.1.113). Catalysed by putrescine---pyruvate transaminase: EI983_04480, EI983_17940.
* 5-Hydroxy-N-formylkynurenine <=> 5-Hydroxykynurenine. 5-Hydroxy-N-formylkynurenine + H2O <=> 5-Hydroxykynurenine + Formate (R04911, EC 3.5.1.9). Catalysed by arylformamidase: EI983_17205.
* L-Noradrenaline <=> 3,4-Dihydroxymandelaldehyde. L-Noradrenaline + H2O + Oxygen <=> 3,4-Dihydroxymandelaldehyde + Ammonia + Hydrogen peroxide (R02532, EC 1.4.3.4). Catalysed by monoamine oxidase: EI983_06690.
* 3,4-Dihydroxymandelaldehyde <=> L-Adrenaline. L-Adrenaline + H2O + Oxygen <=> 3,4-Dihydroxymandelaldehyde + Methylamine + Hydrogen peroxide (R02919, EC 1.4.3.4). Catalysed by monoamine oxidase: EI983_06690.
* L-Metanephrine <=> 3-Methoxy-4-hydroxyphenylglycolaldehyde. L-Metanephrine + H2O + Oxygen <=> 3-Methoxy-4-hydroxyphenylglycolaldehyde + Hydrogen peroxide + Methylamine (R04894, EC 1.4.3.4). Catalysed by monoamine oxidase: EI983_06690.
* 3,4-Dihydroxymandelaldehyde <=> 3,4-Dihydroxyphenylethyleneglycol. 3,4-Dihydroxyphenylethyleneglycol + NAD+ <=> 3,4-Dihydroxymandelaldehyde + NADH + H+ (R04880, EC 1.1.1.1). Catalysed by S-(hydroxymethyl)glutathione dehydrogenase / alcohol dehydrogenase: EI983_15560.
* L-Normetanephrine <=> 3-Methoxy-4-hydroxyphenylglycolaldehyde. L-Normetanephrine + H2O + Oxygen <=> 3-Methoxy-4-hydroxyphenylglycolaldehyde + Ammonia + Hydrogen peroxide (R04893, EC 1.4.3.4). Catalysed by monoamine oxidase: EI983_06690.
* Creatine <=> Sarcosine. Creatine + H2O <=> Sarcosine + Urea (R01566, EC 3.5.3.3). Catalysed by creatinase: EI983_17195.
* Creatinine <=> N-Methylhydantoin. Creatinine + H2O <=> N-Methylhydantoin + Ammonia (R02922, EC 3.5.4.21). Catalysed by cytosine/creatinine deaminase: EI983_14265.
* N-Methylhydantoin <=> N-Carbamoylsarcosine. ATP + N-Methylhydantoin + 2 H2O <=> ADP + Orthophosphate + N-Carbamoylsarcosine (R03187, EC 3.5.2.14). Catalysed by N-methylhydantoinase A: EI983_00330, EI983_01810; N-methylhydantoinase B: EI983_00335, EI983_01805.
* L-Glutamate 5-semialdehyde <=> L-Glutamate. L-Glutamate 5-semialdehyde + NAD+ + H2O <=> L-Glutamate + NADH + H+ (R00245, EC 1.2.1.88). Catalysed by RHH-type transcriptional regulator, proline utilization regulon repressor / proline dehydrogenase / delta 1-pyrroline-5-carboxylate dehydrogenase: putA.
* 3'-Phosphoadenylyl sulfate <=> Adenylyl sulfate. 3'-Phosphoadenylyl sulfate + H2O <=> Adenylyl sulfate + Orthophosphate (R00508, EC 3.1.3.7). Catalysed by 3'(2'), 5'-bisphosphate nucleotidase: cysQ (EI983_18195).
* sn-Glycerol 3-phosphate <=> Glycerone phosphate. sn-Glycerol 3-phosphate + NAD+ <=> Glycerone phosphate + NADH + H+ (R00842, EC 1.1.1.94). Catalysed by glycerol-3-phosphate dehydrogenase (NAD(P)+): EI983_18675.
* sn-Glycerol 3-phosphate <=> Glycerone phosphate. sn-Glycerol 3-phosphate + NADP+ <=> Glycerone phosphate + NADPH + H+ (R00844, EC 1.1.1.94). Catalysed by glycerol-3-phosphate dehydrogenase (NAD(P)+): EI983_18675.
* sn-Glycerol 3-phosphate <=> Glycerol. ATP + Glycerol <=> ADP + sn-Glycerol 3-phosphate (R00847, EC 2.7.1.30). Catalysed by glycerol kinase: glpK (EI983_14255).
* sn-Glycerol 3-phosphate <=> Glycerone phosphate. sn-Glycerol 3-phosphate + FAD <=> Glycerone phosphate + FADH2 (R00848, EC 1.1.5.3). Catalysed by glycerol-3-phosphate dehydrogenase: EI983_14260.
* sn-Glycerol 3-phosphate <=> 1-Acyl-sn-glycerol 3-phosphate. Acyl phosphate + sn-Glycerol 3-phosphate <=> 1-Acyl-sn-glycerol 3-phosphate + Orthophosphate (R12241, EC 2.3.1.275). Catalysed by acyl phosphate:glycerol-3-phosphate acyltransferase: plsY (EI983_02350).
* CDP-diacylglycerol <=> Phosphatidylglycerophosphate. CDP-diacylglycerol + sn-Glycerol 3-phosphate <=> CMP + Phosphatidylglycerophosphate (R01801, EC 2.7.8.5). Catalysed by CDP-diacylglycerol---glycerol-3-phosphate 3-phosphatidyltransferase: pgsA (EI983_16585).
* Phosphatidylglycerophosphate <=> Phosphatidylglycerol. Phosphatidylglycerophosphate + H2O <=> Phosphatidylglycerol + Orthophosphate (R02029, EC 3.1.3.27). Catalysed by phosphatidylglycerophosphatase A: EI983_09185.
* D-Glucose 6-phosphate <=> D-Glucose. ATP + D-Glucose <=> ADP + D-Glucose 6-phosphate (R00299, EC 2.7.1.2). Catalysed by glucokinase: EI983_15740.
* D-Glucose 6-phosphate <=> D-Fructose 6-phosphate (R00771, EC 5.3.1.9). Catalysed by glucose-6-phosphate isomerase: EI983_07990.
* D-Ornithine <=> 5-Amino-2-oxopentanoic acid. D-Ornithine + 2-Oxo acid <=> 5-Amino-2-oxopentanoic acid + D-Amino acid (R02459, EC 2.6.1.21). Catalysed by D-alanine transaminase: EI983_00690.
* Glutathione <=> Cys-Gly. Glutathione + H2O <=> Cys-Gly + L-Glutamate (R00494, EC 3.4.19.13). Catalysed by gamma-glutamyltranspeptidase / glutathione hydrolase: EI983_15215, ggt (EI983_16225).
* Cys-Gly <=> Glycine + L-Cysteine. Cys-Gly + H2O <=> L-Cysteine + Glycine (R00899, EC 3.4.11.1, 3.4.11.2). Catalysed by leucyl aminopeptidase: EI983_02240, EI983_08120; aminopeptidase N: EI983_12370.
* Glutathione <=> (5-L-Glutamyl)-L-amino acid. Glutathione + L-Amino acid <=> Cys-Gly + (5-L-Glutamyl)-L-amino acid (R01262, EC 2.3.2.2). Catalysed by gamma-glutamyltranspeptidase / glutathione hydrolase: EI983_15215, ggt.
* Glutathione <=> R-S-Glutathione. RX + Glutathione <=> Halide + R-S-Glutathione (R03522, EC 2.5.1.18). Catalysed by glutathione S-transferase: EI983_01025, EI983_03205, EI983_04715, EI983_05620, EI983_06290, EI983_06740, EI983_06745, EI983_10125, EI983_15405, EI983_18070.
* R-S-Glutathione <=> R-S-Cysteinylglycine. R-S-Glutathione + H2O <=> R-S-Cysteinylglycine + L-Glutamate (R03916, EC 2.3.2.2). Catalysed by gamma-glutamyltranspeptidase / glutathione hydrolase: EI983_15215, ggt.
* R-S-Cysteinylglycine <=> S-Substituted L-cysteine. R-S-Cysteinylglycine + H2O <=> S-Substituted L-cysteine + Glycine (R04951, EC 3.4.11.1, 3.4.11.2). Catalysed by leucyl aminopeptidase: EI983_02240, EI983_08120; aminopeptidase N: EI983_12370.
* Glutathione disulfide <=> Glutathione. 2 Glutathione + NADP+ <=> Glutathione disulfide + NADPH + H+ (R00115, EC 1.8.1.7). Catalysed by glutathione reductase (NADPH): gor (EI983_16460).
* Glutathione <=> 5-Oxoproline + Cys-Gly. Glutathione <=> Cys-Gly + 5-Oxoproline (R11861, EC 4.3.2.7). Catalysed by glutathione-specific gamma-glutamylcyclotransferase: EI983_03415.
* Glutathione disulfide <=> Glutathione. Hydrogen peroxide + 2 Glutathione <=> Glutathione disulfide + 2 H2O (R00274, EC 1.11.1.9). Catalysed by glutathione peroxidase: EI983_18000.

The pathway described above: Metabolic pathways - Roseovarius faecimaris
KEGG pathway rom01100
